Pathway: Nicotinate and nicotinamide metabolism - Rhodococcus sp. WB1
KEGG pathway rhow00760
Organism: Rhodococcus sp. WB1 (Prokaryotes > Bacteria > Actinomycetota > Rhodococcus)
Genes are placed on KEGG's reference pathway by orthology. The organism may not use every step.
Class: Metabolism > Metabolism of cofactors and vitamins

[NAD biosynthesis, aspartate => quinolinate => NAD (module M00115, complete in this genome)]
Step 1: L-Aspartate => Iminoaspartate. L-Aspartate + Oxygen <=> Iminoaspartate + Hydrogen peroxide (R00481, EC 1.4.3.16). Catalysed by L-aspartate oxidase: A4U64_09780.
Step 2: Iminoaspartate => Quinolinate. Quinolinate + 2 H2O + Orthophosphate <=> Iminoaspartate + Glycerone phosphate (R04292, EC 2.5.1.72). Catalysed by quinolinate synthase: A4U64_09775.
Step 3: Quinolinate => Nicotinate D-ribonucleotide. Nicotinate D-ribonucleotide + Diphosphate + CO2 <=> Quinolinate + 5-Phospho-alpha-D-ribose 1-diphosphate (R03348, EC 2.4.2.19). Catalysed by nicotinate-nucleotide pyrophosphorylase (carboxylating): A4U64_09785.
Step 4: Nicotinate D-ribonucleotide <=> Deamino-NAD+. ATP + Nicotinate D-ribonucleotide <=> Diphosphate + Deamino-NAD+ (R03005, EC 2.7.7.18). Catalysed by nicotinate-nucleotide adenylyltransferase: A4U64_08490.
Step 5: Deamino-NAD+ => NAD+. ATP + Deamino-NAD+ + Ammonia <=> AMP + Diphosphate + NAD+ (R00189, EC 6.3.1.5). Catalysed by NAD+ synthase: A4U64_08075.

[Further reactions]
- Maleamate => Maleic acid. Maleic acid + Ammonia <=> Maleamate + H2O (R03540, EC 3.5.1.107). Catalysed by maleamate amidohydrolase: A4U64_14985.
- Succinate semialdehyde => Succinate. Succinate semialdehyde + NAD+ + H2O <=> Succinate + NADH + H+ (R00713, EC 1.2.1.16). Catalysed by succinate-semialdehyde dehydrogenase / glutarate-semialdehyde dehydrogenase: A4U64_02680, A4U64_17795, A4U64_24005.
- Succinate semialdehyde => Succinate. Succinate semialdehyde + NADP+ + H2O <=> Succinate + NADPH + H+ (R00714, EC 1.2.1.16, 1.2.1.79). Catalysed by succinate-semialdehyde dehydrogenase / glutarate-semialdehyde dehydrogenase: A4U64_02680, A4U64_17795, A4U64_24005.
- (2R,3S)-2,3-Dimethylmalate <=> Propanoate + Pyruvate (R01355, EC 4.1.3.32). Catalysed by 2,3-dimethylmalate lyase: A4U64_02745.
- Nicotinate D-ribonucleotide <=> Nicotinate. Nicotinate D-ribonucleotide + Diphosphate + ADP + Orthophosphate <=> Nicotinate + 5-Phospho-alpha-D-ribose 1-diphosphate + ATP + H2O + H+ (R01724, EC 6.3.4.21). Catalysed by nicotinate phosphoribosyltransferase: A4U64_14265, A4U64_17870.
- Nicotinate D-ribonucleotide => Nicotinate D-ribonucleoside. Nicotinate D-ribonucleotide + H2O <=> Nicotinate D-ribonucleoside + Orthophosphate (R03346, EC 3.1.3.5). Catalysed by 5'-nucleotidase: A4U64_23010; 5'-nucleotidase: A4U64_04460; 5'/3'-nucleotidase: A4U64_05040.
- Nicotinate D-ribonucleoside <=> Nicotinate. Nicotinate D-ribonucleoside + Orthophosphate <=> Nicotinate + alpha-D-Ribose 1-phosphate + H+ (R02295, EC 2.4.2.1). Catalysed by purine-nucleoside phosphorylase: A4U64_07160.
- Deamino-NAD+ => Nicotinate D-ribonucleotide. Deamino-NAD+ + H2O <=> AMP + Nicotinate D-ribonucleotide (R03004, EC 3.6.1.22, 3.6.1.9). Catalysed by NAD+ diphosphatase: A4U64_07800; nucleoside triphosphate diphosphatase: A4U64_17190.
- Nicotinamide => Nicotinate. Nicotinamide + H2O <=> Nicotinate + Ammonia (R01268, EC 3.5.1.19). Catalysed by nicotinamidase/pyrazinamidase: A4U64_14270.
- NAD+ => Nicotinamide D-ribonucleotide. NAD+ + H2O <=> AMP + Nicotinamide D-ribonucleotide (R00103, EC 3.6.1.22, 3.6.1.9). Catalysed by NAD+ diphosphatase: A4U64_07800; nucleoside triphosphate diphosphatase: A4U64_17190.
- Nicotinamide D-ribonucleotide <=> NAD+. ATP + Nicotinamide D-ribonucleotide <=> Diphosphate + NAD+ (R00137, EC 2.7.7.18). Catalysed by nicotinate-nucleotide adenylyltransferase: A4U64_08490.
- NAD+ => NADP+. ATP + NAD+ <=> ADP + NADP+ (R00104, EC 2.7.1.23). Catalysed by NAD+ kinase: A4U64_10545.
- NAD+ => Nicotinamide. NAD+ + Histone N6-acetyl-L-lysine + H2O <=> Nicotinamide + Histone-L-lysine + O-Acetyl-ADP-ribose + H+ (R10633, EC 2.3.1.286). Catalysed by NAD-dependent protein deacetylase/lipoamidase: A4U64_14710.
- NAD+ => Nicotinamide. NAD+ + Protein N6-acetyl-L-lysine + H2O <=> Nicotinamide + Protein lysine + O-Acetyl-ADP-ribose + H+ (R10634, EC 2.3.1.286). Catalysed by NAD-dependent protein deacetylase/lipoamidase: A4U64_14710.
- NAD+ <=> NADP+. NADPH + NAD+ + H+ <=> NADP+ + NADH + H+ (R13176, EC 7.1.1.1). Catalysed by proton-translocating NAD(P)+ transhydrogenase subunit alpha: A4U64_14695, A4U64_14700; proton-translocating NAD(P)+ transhydrogenase subunit beta: A4U64_14690.
- Nicotinamide D-ribonucleotide => Nicotinate D-ribonucleotide. Nicotinamide D-ribonucleotide + H2O <=> Nicotinate D-ribonucleotide + Ammonia (R02322, EC 3.5.1.42). Catalysed by nicotinamide-nucleotide amidase: A4U64_12880, A4U64_18295.
- Nicotinamide D-ribonucleotide => Nicotinamide-beta-riboside. Nicotinamide D-ribonucleotide + H2O <=> Nicotinamide-beta-riboside + Orthophosphate (R02323, EC 3.1.3.5). Catalysed by 5'-nucleotidase: A4U64_23010; 5'-nucleotidase: A4U64_04460; 5'/3'-nucleotidase: A4U64_05040.
- Nicotinamide-beta-riboside <=> Nicotinamide. Nicotinamide-beta-riboside + Orthophosphate <=> Nicotinamide + alpha-D-Ribose 1-phosphate (R02294, EC 2.4.2.1). Catalysed by purine-nucleoside phosphorylase: A4U64_07160.

[Modules complete in this genome]
- NAD biosynthesis, aspartate => quinolinate => NAD (M00115)
